1120943.3 (emmamglass/ProbioticsAndWomensHealth): Arginine and proline metabolism
Organism: Actinomyces gerencseriae DSM 6844
25 reactions and 29 genes.
The model file names no subsystems; reactions are grouped by the subsystem or pathway that their identifiers have in BiGG, VMH, KEGG or MetaCyc, so a group may be only a fragment of its pathway.
Gene identifiers with a prefix, such as ahw:NCTC11636_00834, appear to be sequence matches in KEGG and can belong to other species.

1. HPROa, EC 1.5.1.2
   trans-4-Hydroxy-L-proline + NAD ⇌ 3-Hydroxy-L-1-pyrroline-5-carboxylate + NADH + 2 H+  (cytosol)
   Genes: ahw:NCTC11636_00834

2. L-hydroxyproline dehydrogenase (NADP), EC 1.5.1.2
   NADP + trans-4-Hydroxy-L-proline ⇌ NADPH + 2 H+ + 3-Hydroxy-L-1-pyrroline-5-carboxylate  (cytosol)
   Genes: ahw:NCTC11636_00834

3. 4-Guanidinobutanamide amidohydrolase, EC 3.5.1.4
   4-Guanidinobutanamide + H2O → 4-Guanidinobutanoate + NH3  (cytosol)
   Genes: vei:Veis_0353 or lagg:B0E33_10030

4. L-Arginine:4-Aminobutanoate Amidinotransferase, EC 2.1.4.1
   GABA + L-Arginine ⇌ 4-Guanidinobutanoate + Ornithine  (cytosol)
   Genes: avc:NCTC10951_00764

5. Carbamoyl-phosphate:L-ornithine carbamoyltransferase, EC 2.1.3.3
   Ornithine + Carbamoylphosphate → Citrulline + Phosphate + H+  (cytosol)
   Genes: avc:NCTC10951_00766 or amy:ADJ76_04400 or air:NCTC12972_02116 or acq:AM609_10560

6. ARGINASE-RXN, EC 3.5.3.1
   H2O + L-Arginine ⇌ Urea + Ornithine  (cytosol)
   Genes: avc:NCTC10951_00568

7. L-Ornithine:2-oxo-acid aminotransferase, EC 2.6.1.13
   2-Oxoglutarate + Ornithine ⇌ L-Glutamate5-semialdehyde + L-Glutamate  (cytosol)
   Genes: gma:AciX8_1967

8. L-erythro-4-Hydroxyglutamate:2-oxoglutarate aminotransferase, EC 2.6.1.1, 2.6.1.23
   (2S,4R)-2-amino-4-hydroxypentanedioate + 2-Oxoglutarate ⇌ (2R)-2-hydroxy-4-oxopentanedioate + L-Glutamate  (cytosol)
   Genes: air:NCTC12972_01503 or cyb:CYB_1878

9. ATP-L-glutamate 5-phosphotransferase, EC 2.7.2.11
   ATP + L-Glutamate ⇌ L-Glutamyl 5-phosphate + ADP  (cytosol)
   Genes: asla:NCTC11923_01582

10. Glutamate-5-Semialdehyde Dehydrogenase, Glyoxysome, EC 1.2.1.41
   NADPH + H+ + L-Glutamyl 5-phosphate → NADP + Phosphate + L-Glutamate5-semialdehyde  (cytosol)
   Genes: acq:AM609_04850

11. L-Glutamate 5-semialdehyde:NAD+ oxidoreductase, EC 1.2.1.88, 1.5.1.12
   H2O + NAD + L-Glutamate5-semialdehyde ⇌ NADH + L-Glutamate + 2 H+  (cytosol)
   Genes: aos:AXE84_11995

12. 2-N-acetyl-L-ornithine:2-oxoglutarate 5-aminotransferase, EC 2.6.1.11
   N-Acetylornithine + 2-Oxoglutarate ⇌ L-Glutamate + 2-Acetamido-5-oxopentanoate  (cytosol)
   Genes: avc:NCTC10951_01011

13. Amino-Acid N-Acetyltransferase, EC 2.3.1.1
   Acetyl-CoA + L-Glutamate → N-Acetyl-L-glutamate + CoA + H+  (cytosol)
   Genes: actz:CWT12_11070 or pei:H9L10_09640 or ane:AN27039_2368 or satk:SA2016_3734

14. 2-N-acetyl-L-ornithine:L-glutamate N-acetyltransferase, EC 2.3.1.35
   L-Glutamate + N-Acetylornithine ⇌ Ornithine + N-Acetyl-L-glutamate  (cytosol)
   Genes: ane:AN27039_2368

15. L-Ornithine Ammonia-Lyase (Cyclizing; L-Proline-Forming), EC 4.3.1.12
   Ornithine → L-Proline + NH3  (cytosol)
   Genes: car:cauri_1343

16. 1-pyrroline-5-carboxylate reductase, EC 1.5.1.2
   L-Proline + NADP ⇌ 1-Pyrroline-5-carboxylate + NADPH + 2 H+  (cytosol)
   Genes: ahw:NCTC11636_00834

17. 1-pyrroline-5-carboxylate reductase, EC 1.5.1.2
   NAD + L-Proline ⇌ NADH + 2 H+ + 1-Pyrroline-5-carboxylate  (cytosol)
   Genes: ahw:NCTC11636_00834

18. ACETYLGLUTKIN-RXN, EC 2.7.2.8
   ATP + N-Acetyl-L-glutamate ⇌ ADP + n-acetylglutamyl-phosphate  (cytosol)
   Genes: avc:NCTC10951_01012

19. N-Acetyl-G-Glutamyl-Phosphate Reductase, Irreversible, Mitochondrial, EC 1.2.1.38
   n-acetylglutamyl-phosphate + NADPH + H+ ⇌ 2-Acetamido-5-oxopentanoate + NADP + Phosphate  (cytosol)
   Genes: ard:AXF14_09440

20. ARGININE-DEIMINASE-RXN, EC 3.5.3.6
   H2O + L-Arginine → NH3 + Citrulline  (cytosol)
   Genes: dco:SAMEA4475696_1119 or avc:NCTC10951_00767

21. Creatinine amidohydrolase, EC 3.5.2.10
   Creatinine + H2O ⇌ Creatine  (cytosol)
   Genes: acry:AC20117_11640

22. Acetyl-Coa:Putrescine N-Acetyltransferase, EC 2.3.1.57
   Acetyl-CoA + Putrescine → N-Acetylputrescine + CoA + H+  (cytosol)
   Genes: hmu:Hmuk_3105

23. Creatinine iminohydrolase, EC 3.5.4.1, 3.5.4.21
   H2O + H+ + Creatinine ⇌ N-Methylhydantoin + NH3  (cytosol)
   Genes: sfa:Sfla_2548

24. L-erythro-4-Hydroxyglutamate:NAD+ oxidoreductase, EC 1.5.1.12, 1.5.99.8
   4-Hydroxy-L-glutamate + NADH + 2 H+ ⇌ L-4-Hydroxyglutamatesemialdehyde + H2O + NAD  (cytosol)
   Genes: aos:AXE84_11995

25. rxn05124, EC 1.4.3.-, 1.4.3.M3
   gamma-L-Glutamylputrescine + H2O + O2 → gamma-glutamyl-gamma-butyraldehyde + NH3 + H2O2  (cytosol)
   Genes: bac:BamMC406_5161